Organism: Saccharomyces cerevisiae
Category: Metabolite Pathway / Metabolic

## Summary
Phosphatidyl ethanolamine reacts with S-adenosylmethionine through a phosphatdylethanolamine N-methyltransferase resulting in the release of hydrogen ion and S-adenosylhomocysteine an a PE-NMe. The PE-NMe reacts with S'-adenosylmethionine through a phosphotidyl-N-methylethanolamine N-methyltransferase resulting in the release of hydrogen ion, s-adenosylhomocysteine and PE-NMe2. The PE-NMe2 reacts with s-adenosylmethionine through a phosphotidyl-N-methylethanolamine N-methyltransferase resuilting in the release of hydrogen ion, s-adenosylhomocysteine and PC

## Reactions
1. PE(14:0/22:1(11Z)) + S-Adenosylmethionine => S-Adenosylhomocysteine + Hydrogen Ion + PE-NMe(14:0/22:1(11Z)); catalyst: Phosphatidylethanolamine N-methyltransferase (CHO2); EC 2.1.1.17
2. PE-NMe(14:0/22:1(11Z)) + S-Adenosylmethionine => S-Adenosylhomocysteine + PE-NMe2(14:0/22:1(11Z)) + Hydrogen Ion; catalyst: Phosphatidyl-N-methylethanolamine N-methyltransferase (OPI3); EC 2.1.1.17,2.1.1.71
3. PE-NMe2(14:0/22:1(11Z)) + S-Adenosylmethionine => S-Adenosylhomocysteine + PC(14:0/22:1(11Z)) + Hydrogen Ion; catalyst: Phosphatidyl-N-methylethanolamine N-methyltransferase (OPI3)

## Proteins
Phosphatidyl-N-methylethanolamine N-methyltransferase (OPI3, P05375); Phosphatidylethanolamine N-methyltransferase (CHO2, P05374)

## Metabolites
Hydrogen Ion; PC(14:0/22:1(11Z)); PE(14:0/22:1(11Z)); PE-NMe(14:0/22:1(11Z)); PE-NMe2(14:0/22:1(11Z)); S-Adenosylhomocysteine; S-Adenosylmethionine

## References
PMID 20656373, PMID 11115895, PMID 16246068, PMID 8585325, PMID 2445736, PMID 9169869, PMID 8840504, PMID 8641269

Pathway: Phosphatidylcholine Biosynthesis PC(14:0/22:1(11Z)) (SMP0002683, PW002953)